Path2Models BMID000000141061: Pantothenate and CoA biosynthesis
Organism: Chlamydia trachomatis serovar A (strain HAR-13 / ATCC VR-571B)
7 reactions and 5 genes.
The model assigns no subsystems; reactions are grouped by the KEGG pathway of their KEGG reaction, so a group may be only a fragment of its pathway. Arrows are two-way because the pipeline did not curate directions.

1. ATP:dephospho-CoA 3'-phosphotransferase, EC 2.7.1.24
   H(+) + CoA + ADP <=> ATP + 3'-dephospho-CoA(2-)  (intracellular)
   Genes: CTA_0539 or MetaCyc_GJU4_522_MONOMER

2. ATP:pantetheine-4'-phosphate adenylyltransferase, EC 2.7.7.3
   H(+) + ATP + D-pantetheine 4'-phosphate <=> diphosphate(3-) + 3'-dephospho-CoA(2-)  (intracellular)
   Genes: MetaCyc_GJU4_522_MONOMER

3. (R)-4'-Phosphopantothenate:L-cysteine ligase, EC 6.3.2.5
   (R)-4'-phosphopantothenate + L-cysteine zwitterion + CTP(3-) <=> H(+) + diphosphate(3-) + CMP + N-[(R)-4-phosphonatopantothenoyl]-L-cysteinate  (intracellular)

4. N-[(R)-4'-Phosphopantothenoyl]-L-cysteine carboxy-lyase, EC 4.1.1.36
   H(+) + N-[(R)-4-phosphonatopantothenoyl]-L-cysteinate <=> CO(2) + D-pantetheine 4'-phosphate  (intracellular)

5. [Acyl-carrier-protein] 4'-pantetheine-phosphohydrolase, EC 3.1.4.14
   H2O + holo-[acyl-carrier protein] <=> apo-[acyl-carrier protein] + D-pantetheine 4'-phosphate  (intracellular)

6. CoA:apo-[acyl-carrier-protein] pantetheinephosphotransferase, EC 2.7.8.-, 2.7.8.7
   CoA + apo-[acyl-carrier protein] <=> adenosine 3',5'-bisphosphate + holo-[acyl-carrier protein]  (intracellular)
   Genes: CTA_0106 or MetaCyc_GJU4_104_MONOMER

7. L-Valine:2-oxoglutarate aminotransferase, EC 2.6.1.42, 2.6.1.6
   3-methyl-2-oxobutanoate + L-glutamate <=> L-valine zwitterion + 2-oxoglutarate  (intracellular)
   Genes: CTA_0843

Genes: CTA_0539, MetaCyc_GJU4_522_MONOMER, CTA_0106, MetaCyc_GJU4_104_MONOMER, CTA_0843